# Microbial metabolism in diverse environments - Janthinobacterium tructae (part 2 of 2)
KEGG pathway jas01120
Organism: Janthinobacterium tructae (Prokaryotes > Bacteria > Betaproteobacteria > Janthinobacterium)
Derived from the reference map by orthology, which does not show that the pathway is active here.

Further reactions
  L-Glutamate <=> 4-Aminobutanoate. L-Glutamate <=> 4-Aminobutanoate + CO2 (R00261, EC 4.1.1.15). Catalysed by glutamate decarboxylase: FJQ89_02000.
  L-Glutamate <=> L-Glutamyl-tRNA(Glu). tRNA(Glu) + L-Glutamate + ATP <=> L-Glutamyl-tRNA(Glu) + Diphosphate + AMP (R05578, EC 6.1.1.17). Catalysed by glutamyl-tRNA synthetase: FJQ89_27605.
  L-Glutamyl-tRNA(Glu) <=> (S)-4-Amino-5-oxopentanoate. L-Glutamyl-tRNA(Glu) + NADPH + H+ <=> (S)-4-Amino-5-oxopentanoate + tRNA(Glu) + NADP+ (R04109, EC 1.2.1.70). Catalysed by glutamyl-tRNA reductase: FJQ89_19130.
  (S)-4-Amino-5-oxopentanoate <=> 5-Aminolevulinate. 5-Aminolevulinate <=> (S)-4-Amino-5-oxopentanoate (R02272, EC 5.4.3.8). Catalysed by glutamate-1-semialdehyde 2,1-aminomutase: hemL (FJQ89_14600).
  5-Aminolevulinate <=> Porphobilinogen. 2 5-Aminolevulinate <=> Porphobilinogen + 2 H2O (R00036, EC 4.2.1.24). Catalysed by porphobilinogen synthase: hemB (FJQ89_06015).
  Porphobilinogen <=> Hydroxymethylbilane. 4 Porphobilinogen + H2O <=> Hydroxymethylbilane + 4 Ammonia (R00084, EC 2.5.1.61). Catalysed by hydroxymethylbilane synthase: hemC (FJQ89_27010).
  Hydroxymethylbilane <=> Uroporphyrinogen III. Hydroxymethylbilane <=> Uroporphyrinogen III + H2O (R03165, EC 4.2.1.75). Catalysed by uroporphyrinogen-III synthase: FJQ89_27015.
  Uroporphyrinogen III <=> Precorrin 2. 2 S-Adenosyl-L-methionine + Uroporphyrinogen III <=> 2 S-Adenosyl-L-homocysteine + Precorrin 2 (R03194, EC 2.1.1.107). Catalysed by uroporphyrin-III C-methyltransferase: cobA (FJQ89_01505), cobA (FJQ89_25390); uroporphyrin-III C-methyltransferase: FJQ89_27020.
  Isocitrate <=> Glyoxylate. Isocitrate <=> Succinate + Glyoxylate (R00479, EC 4.1.3.1). Catalysed by isocitrate/methylisocitrate lyase: FJQ89_23760.
  3-Phospho-D-glycerate <=> 3-Phosphonooxypyruvate. 3-Phospho-D-glycerate + NAD+ <=> 3-Phosphonooxypyruvate + NADH + H+ (R01513, EC 1.1.1.95). Catalysed by D-3-phosphoglycerate dehydrogenase / 2-oxoglutarate reductase: FJQ89_17350.
  Glycerone phosphate <=> Methylglyoxal. Glycerone phosphate <=> Methylglyoxal + Orthophosphate (R01016, EC 4.2.3.3). Catalysed by methylglyoxal synthase: FJQ89_13670.
  D-Fructose 6-phosphate <=> D-Fructose 1,6-bisphosphate. Diphosphate + D-Fructose 6-phosphate <=> Orthophosphate + D-Fructose 1,6-bisphosphate (R00764, EC 2.7.1.90). Catalysed by ATP-dependent phosphofructokinase / diphosphate-dependent phosphofructokinase: FJQ89_15790.
  D-Ribose 5-phosphate <=> 5-Phospho-alpha-D-ribose 1-diphosphate. ATP + D-Ribose 5-phosphate <=> AMP + 5-Phospho-alpha-D-ribose 1-diphosphate (R01049, EC 2.7.6.1). Catalysed by ribose-phosphate pyrophosphokinase: FJQ89_20520.
  L-Serine <=> O-Acetyl-L-serine. L-Serine + Acetyl-CoA <=> O-Acetyl-L-serine + CoA (R00586, EC 2.3.1.30). Catalysed by serine O-acetyltransferase: cysE (FJQ89_00115), FJQ89_00640, FJQ89_20970.
  Hydrogen sulfide + O-Acetyl-L-serine <=> Acetate + L-Cysteine. O-Acetyl-L-serine + Hydrogen sulfide <=> L-Cysteine + Acetate (R00897, EC 2.5.1.47). Catalysed by cysteine synthase: cysK (FJQ89_15590).
  L-Serine <=> 5,10-Methylenetetrahydromethanopterin. L-Serine + 5,6,7,8-Tetrahydromethanopterin <=> 5,10-Methylenetetrahydromethanopterin + Glycine + H2O (R09099, EC 2.1.2.1). Catalysed by glycine hydroxymethyltransferase: FJQ89_25875.
  2-Phospho-D-glycerate <=> 3-Phospho-D-glycerate (R01518, EC 5.4.2.11). Catalysed by 2,3-bisphosphoglycerate-dependent phosphoglycerate mutase: gpmA (FJQ89_19655); 2,3-bisphosphoglycerate-dependent phosphoglycerate mutase: FJQ89_22050.
  alpha-D-Glucose 6-phosphate <=> beta-D-Fructose 6-phosphate (R02740, EC 5.3.1.9). Catalysed by glucose-6-phosphate isomerase: FJQ89_12390.
  Toluate <=> cis-1,2-Dihydroxy-4-methylcyclohexa-3,5-diene-1-carboxylate. Toluate + Oxygen + NADPH + H+ <=> cis-1,2-Dihydroxy-4-methylcyclohexa-3,5-diene-1-carboxylate + NADP+ (R05291, EC 1.14.12.-). Catalysed by benzoate/toluate 1,2-dioxygenase subunit alpha: benA; benzoate/toluate 1,2-dioxygenase subunit beta: benB; benzoate/toluate 1,2-dioxygenase reductase component: FJQ89_23185.
  cis-1,2-Dihydroxy-4-methylcyclohexa-3,5-diene-1-carboxylate <=> 4-Methylcatechol. cis-1,2-Dihydroxy-4-methylcyclohexa-3,5-diene-1-carboxylate + NADP+ <=> 4-Methylcatechol + CO2 + NADPH + H+ (R05293, EC 1.3.1.67). Catalysed by dihydroxycyclohexadiene carboxylate dehydrogenase: FJQ89_23180.
  Homogentisate <=> 4-Maleylacetoacetate. Homogentisate + Oxygen <=> 4-Maleylacetoacetate (R02519, EC 1.13.11.5). Catalysed by homogentisate 1,2-dioxygenase: FJQ89_05975.
  4-Maleylacetoacetate <=> 4-Fumarylacetoacetate (R03181, EC 5.2.1.2). Catalysed by maleylacetoacetate isomerase: maiA (FJQ89_06265), maiA (FJQ89_10740).
  2,5-Dihydroxybenzoate <=> Maleylpyruvate. 2,5-Dihydroxybenzoate + Oxygen <=> Maleylpyruvate (R02656, EC 1.13.11.4). Catalysed by gentisate 1,2-dioxygenase: gtdA (FJQ89_06280).
  3-Fumarylpyruvate <=> Fumarate + Pyruvate. 3-Fumarylpyruvate + H2O <=> Fumarate + Pyruvate (R01085, EC 3.7.1.20). Catalysed by fumarylpyruvate hydrolase: FJQ89_06275, FJQ89_14335.
  4-Hydroxybenzoate <=> Phenol. 4-Hydroxybenzoate <=> Phenol + CO2 (R01238, EC 4.1.1.61). Catalysed by flavin prenyltransferase: FJQ89_17820.
  Formate <=> CO2. Formate + NAD+ <=> H+ + CO2 + NADH (R00519, EC 1.17.1.9). Catalysed by formate dehydrogenase major subunit: fdnG (FJQ89_09650); formate dehydrogenase iron-sulfur subunit: fdxH (FJQ89_09645); formate dehydrogenase subunit gamma: FJQ89_09640.
  3-Hydroxybenzoate <=> 2,5-Dihydroxybenzoate. 3-Hydroxybenzoate + Oxygen + NADH + H+ <=> 2,5-Dihydroxybenzoate + NAD+ + H2O (R02589, EC 1.14.13.24). Catalysed by 3-hydroxybenzoate 6-monooxygenase: FJQ89_06285.
  Benzoate <=> (1R,6S)-1,6-Dihydroxycyclohexa-2,4-diene-1-carboxylate. Benzoate + NADPH + H+ + Oxygen <=> (1R,6S)-1,6-Dihydroxycyclohexa-2,4-diene-1-carboxylate + NADP+ (R05622, EC 1.14.12.10). Catalysed by benzoate/toluate 1,2-dioxygenase subunit alpha: benA; benzoate/toluate 1,2-dioxygenase subunit beta: benB; benzoate/toluate 1,2-dioxygenase reductase component: FJQ89_23185.
  S-(Hydroxymethyl)glutathione <=> S-Formylglutathione. S-(Hydroxymethyl)glutathione + NAD+ <=> S-Formylglutathione + NADH + H+ (R06983, EC 1.1.1.284). Catalysed by S-(hydroxymethyl)glutathione dehydrogenase / alcohol dehydrogenase: FJQ89_21170, FJQ89_22170.
  S-Formylglutathione <=> Formate. S-Formylglutathione + H2O <=> Formate + Glutathione (R00527, EC 3.1.2.12). Catalysed by S-formylglutathione hydrolase: fghA (FJQ89_00780).
  D-Gluconic acid <=> 6-Phospho-D-gluconate. ATP + D-Gluconic acid <=> ADP + 6-Phospho-D-gluconate (R01737, EC 2.7.1.12). Catalysed by gluconokinase: FJQ89_00735.
  D-Gluconic acid <=> 2-Keto-D-gluconic acid. D-Gluconic acid + NADP+ <=> 2-Keto-D-gluconic acid + NADPH + H+ (R01739, EC 1.1.1.215). Catalysed by glyoxylate/hydroxypyruvate/2-ketogluconate reductase: FJQ89_07960.
  L-Aspartate 4-semialdehyde <=> (2S,4S)-4-Hydroxy-2,3,4,5-tetrahydrodipicolinate. L-Aspartate 4-semialdehyde + Pyruvate <=> (2S,4S)-4-Hydroxy-2,3,4,5-tetrahydrodipicolinate + H2O (R10147, EC 4.3.3.7). Catalysed by 4-hydroxy-tetrahydrodipicolinate synthase: FJQ89_12085, dapA (FJQ89_14905), FJQ89_26940.
  Pimeloyl-CoA <=> 6-Carboxyhex-2-enoyl-CoA. Pimeloyl-CoA + NAD+ <=> 6-Carboxyhex-2-enoyl-CoA + NADH + H+ (R05311, EC 1.3.1.62). Catalysed by pimeloyl-CoA dehydrogenase large subunit: FJQ89_08400; pimeloyl-CoA dehydrogenase small subunit: FJQ89_08395.
  3-Hydroxypimeloyl-CoA <=> 3-Oxopimeloyl-CoA. 3-Hydroxypimeloyl-CoA + NAD+ <=> 3-Oxopimeloyl-CoA + NADH + H+ (R05305, EC 1.1.1.35). Catalysed by 3-hydroxyacyl-CoA dehydrogenase: FJQ89_05425, FJQ89_20815.
  3-Oxopimeloyl-CoA <=> Glutaryl-CoA. 3-Oxopimeloyl-CoA + CoA <=> Glutaryl-CoA + Acetyl-CoA (R05586, EC 2.3.1.16). Catalysed by acetyl-CoA acyltransferase: FJQ89_05390, FJQ89_20825.
  Xanthine <=> Urate. Xanthine + NAD+ + H2O <=> Urate + NADH + H+ (R02103, EC 1.17.1.4). Catalysed by xanthine dehydrogenase YagR molybdenum-binding subunit: FJQ89_03180; xanthine dehydrogenase YagS FAD-binding subunit: FJQ89_03175; xanthine dehydrogenase small subunit: xdhA (FJQ89_22900); xanthine dehydrogenase large subunit: xdhB (FJQ89_22905); xanthine dehydrogenase YagT iron-sulfur-binding subunit: paoA (FJQ89_03170).
  5-Hydroxyisourate <=> 5-Hydroxy-2-oxo-4-ureido-2,5-dihydro-1H-imidazole-5-carboxylate. 5-Hydroxyisourate + H2O <=> 5-Hydroxy-2-oxo-4-ureido-2,5-dihydro-1H-imidazole-5-carboxylate (R06601, EC 3.5.2.17). Catalysed by 5-hydroxyisourate hydrolase: uraH (FJQ89_17215), uraH (FJQ89_22890).
  (S)-Allantoin <=> Allantoate. (S)-Allantoin + H2O <=> Allantoate (R02425, EC 3.5.2.5). Catalysed by allantoinase: puuE (FJQ89_22895).
  Urea <=> HCO3- + Ammonia. Urea + 2 H2O <=> HCO3- + 2 Ammonia (R13420, EC 3.5.1.5). Catalysed by urease subunit alpha: ureC (FJQ89_08870); urease subunit beta: FJQ89_08875; urease subunit gamma: FJQ89_08880.
  Ammonia <=> L-Glutamine. ATP + L-Glutamate + Ammonia <=> ADP + Orthophosphate + L-Glutamine (R00253, EC 6.3.1.2). Catalysed by glutamine synthetase: FJQ89_15880.
  Acrylic acid <=> Acrylamide. Acrylic acid + Ammonia <=> Acrylamide + H2O (R05551, EC 3.5.1.4). Catalysed by amidase: FJQ89_04540, FJQ89_27675.
  Sulfite <=> Sulfate. Sulfite + H2O + 2 Ferricytochrome c <=> Sulfate + 2 Ferrocytochrome c + 2 H+ (R00528, EC 1.8.2.1). Catalysed by sulfite dehydrogenase (cytochrome) subunit A: FJQ89_27255.
  Hydrogen sulfide <=> Polysulfide. n Hydrogen sulfide + n Quinone <=> Polysulfide + n Hydroquinone (R10152, EC 1.8.5.4). Catalysed by sulfide:quinone oxidoreductase: FJQ89_04415.
  Anthranilate <=> Anthraniloyl-CoA. ATP + Anthranilate + CoA <=> AMP + Diphosphate + Anthraniloyl-CoA (R00982, EC 6.2.1.32). Catalysed by 2-aminobenzoate-CoA ligase: FJQ89_24975.
  Anthraniloyl-CoA <=> 2-Amino-5-oxocyclohex-1-enecarbonyl-CoA. Anthraniloyl-CoA + Oxygen + 2 NADH + 2 H+ <=> 2-Amino-5-oxocyclohex-1-enecarbonyl-CoA + H2O + 2 NAD+ (R03998, EC 1.14.13.40). Catalysed by anthraniloyl-CoA monooxygenase: FJQ89_24980.
  Anthraniloyl-CoA <=> 2-Amino-5-oxocyclohex-1-enecarbonyl-CoA. Anthraniloyl-CoA + Oxygen + 2 NADPH + 2 H+ <=> 2-Amino-5-oxocyclohex-1-enecarbonyl-CoA + H2O + 2 NADP+ (R03999, EC 1.14.13.40). Catalysed by anthraniloyl-CoA monooxygenase: FJQ89_24980.
  Thiosulfate <=> Sulfite. Thiosulfate + Cyanide ion <=> Sulfite + Thiocyanate (R01931, EC 2.8.1.1). Catalysed by thiosulfate/3-mercaptopyruvate sulfurtransferase: FJQ89_22225.
  Thiosulfate <=> Tetrathionate. Tetrathionate + 2 e- <=> 2 Thiosulfate (R10150). Catalysed by tetrathionate reductase subunit A: ttrA (FJQ89_20470); tetrathionate reductase subunit B: FJQ89_20460; tetrathionate reductase subunit C: FJQ89_20465.
  D-Glucose 1-phosphate <=> UDP-glucose. UTP + D-Glucose 1-phosphate <=> Diphosphate + UDP-glucose (R00289, EC 2.7.7.9). Catalysed by UTP--glucose-1-phosphate uridylyltransferase: galU (FJQ89_02135); UTP---glucose-1-phosphate uridylyltransferase: FJQ89_25130.
  UDP-glucose <=> UDP-glucuronate. UDP-glucose + H2O + 2 NAD+ <=> UDP-glucuronate + 2 NADH + 2 H+ (R00286, EC 1.1.1.22). Catalysed by UDPglucose 6-dehydrogenase: FJQ89_24675.
  O-Phospho-L-serine <=> L-Serine. O-Phospho-L-serine + H2O <=> L-Serine + Orthophosphate (R00582, EC 3.1.3.3). Catalysed by phosphoserine phosphatase: serB (FJQ89_08110).
  (R)-Lactate <=> Pyruvate. (R)-Lactate + NAD+ <=> Pyruvate + NADH + H+ (R00704, EC 1.1.1.28). Catalysed by D-lactate dehydrogenase: FJQ89_04315.
  Ethanol <=> Acetaldehyde. Ethanol + NADP+ <=> Acetaldehyde + NADPH + H+ (R00746, EC 1.1.1.2). Catalysed by alcohol dehydrogenase (NADP+): FJQ89_04000.
  Ethanol <=> Acetaldehyde. Ethanol + NAD+ <=> Acetaldehyde + NADH + H+ (R00754, EC 1.1.1.1). Catalysed by S-(hydroxymethyl)glutathione dehydrogenase / alcohol dehydrogenase: FJQ89_21170, FJQ89_22170; alcohol dehydrogenase, propanol-preferring: FJQ89_02740, FJQ89_04980.
  D-Fructose 1-phosphate <=> Glycerone phosphate. D-Fructose 1-phosphate <=> Glycerone phosphate + D-Glyceraldehyde (R02568, EC 4.1.2.13). Catalysed by fructose-bisphosphate aldolase, class II: FJQ89_15660.
  alpha-D-Glucose <=> beta-D-Glucose (R01602, EC 5.1.3.3). Catalysed by aldose 1-epimerase: FJQ89_18835, FJQ89_19285.
  beta-D-Glucose <=> D-Glucono-1,5-lactone. beta-D-Glucose + NAD+ <=> D-Glucono-1,5-lactone + NADH + H+ (R01520, EC 1.1.1.47). Catalysed by glucose 1-dehydrogenase: FJQ89_23960.
  D-Glucono-1,5-lactone <=> D-Gluconic acid. D-Glucono-1,5-lactone + H2O <=> D-Gluconic acid (R01519, EC 3.1.1.17). Catalysed by gluconolactonase: FJQ89_24525.
  beta-D-Glucose <=> D-Glucono-1,5-lactone. beta-D-Glucose + NADP+ <=> D-Glucono-1,5-lactone + NADPH + H+ (R01521, EC 1.1.1.47). Catalysed by glucose 1-dehydrogenase: FJQ89_23960.
  beta-D-Glucose <=> beta-D-Glucose 6-phosphate. ATP + beta-D-Glucose <=> ADP + beta-D-Glucose 6-phosphate (R01600, EC 2.7.1.2). Catalysed by glucokinase: FJQ89_01375, FJQ89_23585.
  alpha-D-Glucose <=> alpha-D-Glucose 6-phosphate. ATP + alpha-D-Glucose <=> ADP + alpha-D-Glucose 6-phosphate (R01786, EC 2.7.1.2). Catalysed by glucokinase: FJQ89_01375, FJQ89_23585.
  D-Glucose 1-phosphate <=> alpha-D-Glucose 6-phosphate (R00959, EC 5.4.2.2). Catalysed by phosphoglucomutase: FJQ89_13360; phosphomannomutase / phosphoglucomutase: FJQ89_14485.
  Butanoyl-CoA <=> Crotonoyl-CoA. Butanoyl-CoA + FAD <=> FADH2 + Crotonoyl-CoA (R01175, EC 1.3.8.1). Catalysed by butyryl-CoA dehydrogenase: FJQ89_17860.
  myo-Inositol <=> 2,4,6/3,5-Pentahydroxycyclohexanone. myo-Inositol + NAD+ <=> 2,4,6/3,5-Pentahydroxycyclohexanone + NADH + H+ (R01183, EC 1.1.1.18). Catalysed by myo-inositol 2-dehydrogenase / D-chiro-inositol 1-dehydrogenase: FJQ89_01425, iolG (FJQ89_01430).
  2,4,6/3,5-Pentahydroxycyclohexanone <=> 3D-3,5/4-Trihydroxycyclohexane-1,2-dione. 2,4,6/3,5-Pentahydroxycyclohexanone <=> 3D-3,5/4-Trihydroxycyclohexane-1,2-dione + H2O (R02782, EC 4.2.1.44). Catalysed by inosose dehydratase: iolE (FJQ89_01465).
  3D-3,5/4-Trihydroxycyclohexane-1,2-dione <=> 5-Deoxy-D-glucuronate. 3D-3,5/4-Trihydroxycyclohexane-1,2-dione + H2O <=> 5-Deoxy-D-glucuronate (R08603, EC 3.7.1.22). Catalysed by 3D-(3,5/4)-trihydroxycyclohexane-1,2-dione acylhydrolase (decyclizing): iolD (FJQ89_01460).
  5-Deoxy-D-glucuronate <=> 2-Deoxy-5-keto-D-gluconic acid (R08503, EC 5.3.1.30). Catalysed by 5-deoxy-glucuronate isomerase: iolB (FJQ89_01470).
  2-Deoxy-5-keto-D-gluconic acid <=> 2-Deoxy-5-keto-D-gluconic acid 6-phosphate. 2-Deoxy-5-keto-D-gluconic acid + ATP <=> 2-Deoxy-5-keto-D-gluconic acid 6-phosphate + ADP (R05661, EC 2.7.1.92). Catalysed by 5-dehydro-2-deoxygluconokinase: iolC (FJQ89_01455).
  L-Homoserine <=> O-Phospho-L-homoserine. ATP + L-Homoserine <=> ADP + O-Phospho-L-homoserine (R01771, EC 2.7.1.39). Catalysed by homoserine kinase type II: FJQ89_22195.
  O-Phospho-L-homoserine <=> L-Threonine. O-Phospho-L-homoserine + H2O <=> L-Threonine + Orthophosphate (R01466, EC 4.2.3.1). Catalysed by threonine synthase: FJQ89_03870.
  L-Homoserine <=> L-Aspartate 4-semialdehyde. L-Homoserine + NAD+ <=> L-Aspartate 4-semialdehyde + NADH + H+ (R01773, EC 1.1.1.3). Catalysed by homoserine dehydrogenase: FJQ89_11520.
  L-Homoserine <=> L-Aspartate 4-semialdehyde. L-Homoserine + NADP+ <=> L-Aspartate 4-semialdehyde + NADPH + H+ (R01775, EC 1.1.1.3). Catalysed by homoserine dehydrogenase: FJQ89_11520.
  L-Homoserine <=> O-Succinyl-L-homoserine. Succinyl-CoA + L-Homoserine <=> CoA + O-Succinyl-L-homoserine (R01777, EC 2.3.1.46). Catalysed by homoserine O-acetyltransferase/O-succinyltransferase: FJQ89_21695.
  2,4-Diketo-3-deoxy-L-fuconate <=> (S)-Lactate. 2,4-Diketo-3-deoxy-L-fuconate + H2O <=> (S)-Lactate + Pyruvate (R10691, EC 3.7.1.26). Catalysed by 2,4-didehydro-3-deoxy-L-rhamnonate hydrolase: FJQ89_15250.
  epsilon-Caprolactone <=> 6-Hydroxyhexanoic acid. epsilon-Caprolactone + H2O <=> 6-Hydroxyhexanoic acid (R03751, EC 3.1.1.17). Catalysed by gluconolactonase: FJQ89_24525.
  N-Succinyl-LL-2,6-diaminoheptanedioate <=> LL-2,6-Diaminoheptanedioate. N-Succinyl-LL-2,6-diaminoheptanedioate + H2O <=> Succinate + LL-2,6-Diaminoheptanedioate (R02734, EC 3.5.1.18). Catalysed by succinyl-diaminopimelate desuccinylase: dapE (FJQ89_10175), FJQ89_23110.
  LL-2,6-Diaminoheptanedioate <=> meso-2,6-Diaminoheptanedioate (R02735, EC 5.1.1.7). Catalysed by diaminopimelate epimerase: dapF (FJQ89_19795).
  meso-2,6-Diaminoheptanedioate <=> L-Lysine. meso-2,6-Diaminoheptanedioate <=> L-Lysine + CO2 (R00451, EC 4.1.1.20). Catalysed by diaminopimelate decarboxylase: lysA (FJQ89_27595).
  L-Fuculose 1-phosphate <=> (S)-Lactaldehyde + Glycerone phosphate. L-Fuculose 1-phosphate <=> Glycerone phosphate + (S)-Lactaldehyde (R02262, EC 4.1.2.17). Catalysed by L-fuculose-phosphate aldolase: FJQ89_26935.
  2-Carboxy-2,5-dihydro-5-oxofuran-2-acetate <=> 2-Oxo-2,3-dihydrofuran-5-acetate. 2-Carboxy-2,5-dihydro-5-oxofuran-2-acetate <=> 2-Oxo-2,3-dihydrofuran-5-acetate + CO2 (R03470, EC 4.1.1.44). Catalysed by 4-carboxymuconolactone decarboxylase: FJQ89_15245.
  3-Hydroxy-3-(4-methylpent-3-en-1-yl)glutaryl-CoA <=> 7-Methyl-3-oxo-6-octenoyl-CoA. 3-Hydroxy-3-(4-methylpent-3-en-1-yl)glutaryl-CoA <=> 7-Methyl-3-oxo-6-octenoyl-CoA + Acetate (R08090, EC 4.1.3.4). Catalysed by hydroxymethylglutaryl-CoA lyase: FJQ89_18090.
  7-Methyl-3-oxo-6-octenoyl-CoA <=> 5-Methylhex-4-enoyl-CoA + Acetyl-CoA. 7-Methyl-3-oxo-6-octenoyl-CoA + CoA <=> 5-Methylhex-4-enoyl-CoA + Acetyl-CoA (R08091, EC 2.3.1.16). Catalysed by acetyl-CoA acyltransferase: FJQ89_05390, FJQ89_20825.
  5-Methyl-3-oxo-4-hexenoyl-CoA <=> 3-Methylcrotonyl-CoA. 5-Methyl-3-oxo-4-hexenoyl-CoA + CoA <=> 3-Methylcrotonyl-CoA + Acetyl-CoA (R08095, EC 2.3.1.16). Catalysed by acetyl-CoA acyltransferase: FJQ89_05390, FJQ89_20825.
  O-Phospho-L-serine <=> 3-Phosphonooxypyruvate. O-Phospho-L-serine + 2-Oxoglutarate <=> 3-Phosphonooxypyruvate + L-Glutamate (R04173, EC 2.6.1.52). Catalysed by phosphoserine aminotransferase: serC (FJQ89_24625).
  2,3,4,5-Tetrahydrodipicolinate <=> (2S,4S)-4-Hydroxy-2,3,4,5-tetrahydrodipicolinate. 2,3,4,5-Tetrahydrodipicolinate + NAD+ + H2O <=> (2S,4S)-4-Hydroxy-2,3,4,5-tetrahydrodipicolinate + NADH + H+ (R04198, EC 1.17.1.8). Catalysed by 4-hydroxy-tetrahydrodipicolinate reductase: dapB (FJQ89_16335).
  2,3,4,5-Tetrahydrodipicolinate <=> (2S,4S)-4-Hydroxy-2,3,4,5-tetrahydrodipicolinate. 2,3,4,5-Tetrahydrodipicolinate + NADP+ + H2O <=> (2S,4S)-4-Hydroxy-2,3,4,5-tetrahydrodipicolinate + NADPH + H+ (R04199, EC 1.17.1.8). Catalysed by 4-hydroxy-tetrahydrodipicolinate reductase: dapB.
  3-Chloro-cis,cis-muconate <=> Protoanemonin. 3-Chloro-cis,cis-muconate <=> Protoanemonin + Hydrochloric acid + CO2 (R05390, EC 5.5.1.1). Catalysed by muconate cycloisomerase: FJQ89_23210.
  Protoanemonin <=> cis-Acetylacrylate. Protoanemonin + H2O <=> cis-Acetylacrylate (R05510, EC 3.1.1.45). Catalysed by carboxymethylenebutenolidase: FJQ89_22210.
  2,3,4,5-Tetrahydrodipicolinate <=> N-Succinyl-2-L-amino-6-oxoheptanedioate. Succinyl-CoA + 2,3,4,5-Tetrahydrodipicolinate + H2O <=> CoA + N-Succinyl-2-L-amino-6-oxoheptanedioate (R04365, EC 2.3.1.117). Catalysed by 2,3,4,5-tetrahydropyridine-2,6-dicarboxylate N-succinyltransferase: dapD (FJQ89_10160).
  N-Succinyl-LL-2,6-diaminoheptanedioate <=> N-Succinyl-2-L-amino-6-oxoheptanedioate. N-Succinyl-LL-2,6-diaminoheptanedioate + 2-Oxoglutarate <=> N-Succinyl-2-L-amino-6-oxoheptanedioate + L-Glutamate (R04475, EC 2.6.1.17). Catalysed by N-succinyldiaminopimelate aminotransferase: FJQ89_10155.
  cis-4-Carboxymethylenebut-2-en-4-olide <=> 2-Maleylacetate. cis-4-Carboxymethylenebut-2-en-4-olide + H2O <=> 2-Maleylacetate (R03893, EC 3.1.1.45). Catalysed by carboxymethylenebutenolidase: FJQ89_22210.
  Ethanol <=> Acetaldehyde. Ethanol + 2 Ferricytochrome c <=> 2 Ferrocytochrome c + Acetaldehyde + 2 H+ (R05198, EC 1.1.2.8). Catalysed by alcohol dehydrogenase (cytochrome c): FJQ89_21580.
  2-Chloroethanol <=> Chloroacetaldehyde. 2-Chloroethanol + 2 Ferricytochrome c <=> Chloroacetaldehyde + 2 Ferrocytochrome c + 2 H+ (R05285, EC 1.1.2.8). Catalysed by alcohol dehydrogenase (cytochrome c): FJQ89_21580.
  Chloroacetaldehyde <=> Chloroacetic acid. Chloroacetaldehyde + NAD+ + H2O <=> Chloroacetic acid + NADH + H+ (R05286, EC 1.2.1.3). Catalysed by aldehyde dehydrogenase (NAD+): FJQ89_23005.
  Chloroacetic acid <=> Glycolate. Chloroacetic acid + H2O <=> Glycolate + Hydrochloric acid (R05287, EC 3.8.1.2). Catalysed by 2-haloacid dehalogenase: FJQ89_13955.
  4-Methylmuconolactone <=> 3-Methyl-cis,cis-hexadienedioate (R05300, EC 5.5.1.1). Catalysed by muconate cycloisomerase: FJQ89_23210.
  trans-3-Chloro-2-propene-1-ol <=> trans-3-Chloroallyl aldehyde. trans-3-Chloro-2-propene-1-ol + NAD+ <=> trans-3-Chloroallyl aldehyde + NADH + H+ (R05233, EC 1.1.1.1). Catalysed by S-(hydroxymethyl)glutathione dehydrogenase / alcohol dehydrogenase: FJQ89_21170, FJQ89_22170; alcohol dehydrogenase, propanol-preferring: FJQ89_02740, FJQ89_04980.
  trans-3-Chloroallyl aldehyde <=> trans-3-Chloroacrylic acid. trans-3-Chloroallyl aldehyde + H2O <=> trans-3-Chloroacrylic acid + 2 H+ (R05237, EC 1.2.1.3). Catalysed by aldehyde dehydrogenase (NAD+): FJQ89_23005.
  cis-3-Chloro-2-propene-1-ol <=> cis-3-Chloroallyl aldehyde. cis-3-Chloro-2-propene-1-ol + NAD+ <=> cis-3-Chloroallyl aldehyde + NADH + H+ (R05234, EC 1.1.1.1). Catalysed by S-(hydroxymethyl)glutathione dehydrogenase / alcohol dehydrogenase: FJQ89_21170, FJQ89_22170; alcohol dehydrogenase, propanol-preferring: FJQ89_02740, FJQ89_04980.
  cis-3-Chloroallyl aldehyde <=> cis-3-Chloroacrylic acid. cis-3-Chloroallyl aldehyde + H2O <=> cis-3-Chloroacrylic acid + 2 H+ (R05238, EC 1.2.1.3). Catalysed by aldehyde dehydrogenase (NAD+): FJQ89_23005.
  Benzoylacetyl-CoA <=> Benzoyl-CoA. Benzoylacetyl-CoA + CoA <=> Benzoyl-CoA + Acetyl-CoA (R05506, EC 2.3.1.16). Catalysed by acetyl-CoA acyltransferase: FJQ89_05390, FJQ89_20825.
  3-(3-Hydroxyphenyl)propanoic acid <=> 3-(2,3-Dihydroxyphenyl)propanoate. 3-(3-Hydroxyphenyl)propanoic acid + Oxygen + NADH + H+ <=> 3-(2,3-Dihydroxyphenyl)propanoate + H2O + NAD+ (R06786, EC 1.14.13.127). Catalysed by 3-(3-hydroxy-phenyl)propionate hydroxylase: FJQ89_05985.
  4-Chlorocatechol <=> 3-Chloro-cis,cis-muconate. 4-Chlorocatechol + Oxygen <=> 3-Chloro-cis,cis-muconate (R04258, EC 1.13.11.1). Catalysed by catechol 1,2-dioxygenase: catA.
  cis-2-Chloro-4-carboxymethylenebut-2-en-1,4-olide <=> 2-Chloromaleylacetate. cis-2-Chloro-4-carboxymethylenebut-2-en-1,4-olide + H2O <=> 2-Chloromaleylacetate (R05511, EC 3.1.1.45). Catalysed by carboxymethylenebutenolidase: FJQ89_22210.
  trans-4-Carboxymethylenebut-2-en-4-olide <=> 2-Maleylacetate. trans-4-Carboxymethylenebut-2-en-4-olide + H2O <=> 2-Maleylacetate (R06838, EC 3.1.1.45). Catalysed by carboxymethylenebutenolidase: FJQ89_22210.
  2,5-Dichloro-carboxymethylenebut-2-en-4-olide <=> 2,5-Dichloro-4-oxohex-2-enedioate. 2,5-Dichloro-carboxymethylenebut-2-en-4-olide + H2O <=> 2,5-Dichloro-4-oxohex-2-enedioate (R06835, EC 3.1.1.45). Catalysed by carboxymethylenebutenolidase: FJQ89_22210.
  1-Hydroxymethylnaphthalene <=> 1-Naphthaldehyde. 1-Hydroxymethylnaphthalene + NAD+ <=> 1-Naphthaldehyde + NADH + H+ (R06917, EC 1.1.1.1). Catalysed by S-(hydroxymethyl)glutathione dehydrogenase / alcohol dehydrogenase: FJQ89_21170, FJQ89_22170; alcohol dehydrogenase, propanol-preferring: FJQ89_02740, FJQ89_04980.
  (2-Naphthyl)methanol <=> 2-Naphthaldehyde. (2-Naphthyl)methanol + NAD+ <=> 2-Naphthaldehyde + NADH + H+ (R06927, EC 1.1.1.1). Catalysed by S-(hydroxymethyl)glutathione dehydrogenase / alcohol dehydrogenase: FJQ89_21170, FJQ89_22170; alcohol dehydrogenase, propanol-preferring: FJQ89_02740, FJQ89_04980.
  2-Phenylacetamide <=> Phenylacetic acid. 2-Phenylacetamide + H2O <=> Phenylacetic acid + Ammonia (R02540, EC 3.5.1.4). Catalysed by amidase: FJQ89_04540, FJQ89_27675.
  Benzamide <=> Benzoate. Benzamide + H2O <=> Benzoate + Ammonia (R05590, EC 3.5.1.4). Catalysed by amidase: FJQ89_04540, FJQ89_27675.
  2-Fluorobenzoate <=> 2-Fluorocyclohexadiene-cis,cis-1,2-diol-1-carboxylate. 2-Fluorobenzoate + NADH + H+ + Oxygen <=> 2-Fluorocyclohexadiene-cis,cis-1,2-diol-1-carboxylate + NAD+ (R08100, EC 1.14.12.10). Catalysed by benzoate/toluate 1,2-dioxygenase subunit alpha: benA; benzoate/toluate 1,2-dioxygenase subunit beta: benB; benzoate/toluate 1,2-dioxygenase reductase component: FJQ89_23185.
  2-Fluorobenzoate <=> 6-Fluorocyclohexadiene-cis,cis-1,2-diol-1-carboxylate. 2-Fluorobenzoate + NADH + H+ + Oxygen <=> 6-Fluorocyclohexadiene-cis,cis-1,2-diol-1-carboxylate + NAD+ (R08101, EC 1.14.12.10). Catalysed by benzoate/toluate 1,2-dioxygenase subunit alpha: benA; benzoate/toluate 1,2-dioxygenase subunit beta: benB; benzoate/toluate 1,2-dioxygenase reductase component: FJQ89_23185.
  3-Fluorocatechol <=> 2-Fluoro-cis,cis-muconate. 3-Fluorocatechol + Oxygen <=> 2-Fluoro-cis,cis-muconate (R08114, EC 1.13.11.1). Catalysed by catechol 1,2-dioxygenase: catA.
  5-Fluoromuconolactone <=> 2-Maleylacetate. 5-Fluoromuconolactone + H2O <=> 2-Maleylacetate + Hydrofluoric acid (R08120, EC 3.1.1.45). Catalysed by carboxymethylenebutenolidase: FJQ89_22210.
  4-Fluorocatechol <=> 3-Fluoro-cis,cis-muconate. 4-Fluorocatechol + Oxygen <=> 3-Fluoro-cis,cis-muconate (R08115, EC 1.13.11.1). Catalysed by catechol 1,2-dioxygenase: catA.
  3-Fluoro-cis,cis-muconate <=> 4-Fluoromuconolactone (R08116, EC 5.5.1.1). Catalysed by muconate cycloisomerase: FJQ89_23210.
  4-Fluoromuconolactone <=> 2-Maleylacetate. 4-Fluoromuconolactone + H2O <=> 2-Maleylacetate + Hydrofluoric acid (R08121, EC 3.1.1.45). Catalysed by carboxymethylenebutenolidase: FJQ89_22210.
  3-Fluorobenzoate <=> 3-Fluorocyclohexadiene-cis,cis-1,2-diol-1-carboxylate. 3-Fluorobenzoate + NADH + Oxygen + H+ <=> 3-Fluorocyclohexadiene-cis,cis-1,2-diol-1-carboxylate + NAD+ (R08108, EC 1.14.12.10). Catalysed by benzoate/toluate 1,2-dioxygenase subunit alpha: benA; benzoate/toluate 1,2-dioxygenase subunit beta: benB; benzoate/toluate 1,2-dioxygenase reductase component: FJQ89_23185.
  3-Fluorocyclohexadiene-cis,cis-1,2-diol-1-carboxylate <=> 3-Fluorocatechol. 3-Fluorocyclohexadiene-cis,cis-1,2-diol-1-carboxylate + NAD+ <=> 3-Fluorocatechol + NADH + CO2 + H+ (R08111, EC 1.3.1.25). Catalysed by dihydroxycyclohexadiene carboxylate dehydrogenase: FJQ89_23180.
  3-Fluorobenzoate <=> 5-Fluorocyclohexadiene-cis,cis-1,2-diol-1-carboxylate. 3-Fluorobenzoate + NADH + H+ + Oxygen <=> 5-Fluorocyclohexadiene-cis,cis-1,2-diol-1-carboxylate + NAD+ (R08109, EC 1.14.12.10). Catalysed by benzoate/toluate 1,2-dioxygenase subunit alpha: benA; benzoate/toluate 1,2-dioxygenase subunit beta: benB; benzoate/toluate 1,2-dioxygenase reductase component: FJQ89_23185.
  5-Fluorocyclohexadiene-cis,cis-1,2-diol-1-carboxylate <=> 4-Fluorocatechol. 5-Fluorocyclohexadiene-cis,cis-1,2-diol-1-carboxylate + NAD+ <=> 4-Fluorocatechol + NADH + CO2 + H+ (R08112, EC 1.3.1.25). Catalysed by dihydroxycyclohexadiene carboxylate dehydrogenase: FJQ89_23180.
  4-Fluorobenzoate <=> 4-Fluorocyclohexadiene-cis,cis-1,2-diol-1-carboxylate. 4-Fluorobenzoate + NADH + H+ + Oxygen <=> 4-Fluorocyclohexadiene-cis,cis-1,2-diol-1-carboxylate + NAD+ (R08110, EC 1.14.12.10). Catalysed by benzoate/toluate 1,2-dioxygenase subunit alpha: benA; benzoate/toluate 1,2-dioxygenase subunit beta: benB; benzoate/toluate 1,2-dioxygenase reductase component: FJQ89_23185.
  4-Fluorocyclohexadiene-cis,cis-1,2-diol-1-carboxylate <=> 4-Fluorocatechol. 4-Fluorocyclohexadiene-cis,cis-1,2-diol-1-carboxylate + NAD+ <=> 4-Fluorocatechol + NADH + CO2 + H+ (R08113, EC 1.3.1.25). Catalysed by dihydroxycyclohexadiene carboxylate dehydrogenase: FJQ89_23180.
  Tetrachlorocatechol <=> Tetrachloro-cis,cis-muconate. Tetrachlorocatechol + Oxygen <=> Tetrachloro-cis,cis-muconate (R09134, EC 1.13.11.1). Catalysed by catechol 1,2-dioxygenase: catA.
  2,3,5-Trichlorodienelactone <=> 2,3,5-Trichloromaleylacetate. 2,3,5-Trichlorodienelactone + H2O <=> 2,3,5-Trichloromaleylacetate (R09136, EC 3.1.1.45). Catalysed by carboxymethylenebutenolidase: FJQ89_22210.
  3-Chloro-2-methyldienelactone <=> 3-Chloro-2-methylmaleylacetate. 3-Chloro-2-methyldienelactone + H2O <=> 3-Chloro-2-methylmaleylacetate (R09220, EC 3.1.1.45). Catalysed by carboxymethylenebutenolidase: FJQ89_22210.
  2-Chloro-5-methyl-cis-dienelactone <=> 2-Chloro-5-methylmaleylacetate. 2-Chloro-5-methyl-cis-dienelactone + H2O <=> 2-Chloro-5-methylmaleylacetate (R09222, EC 3.1.1.45). Catalysed by carboxymethylenebutenolidase: FJQ89_22210.
  1D-chiro-Inositol <=> 1-Keto-D-chiro-inositol. 1D-chiro-Inositol + NAD+ <=> 1-Keto-D-chiro-inositol + NADH + H+ (R09951, EC 1.1.1.369). Catalysed by myo-inositol 2-dehydrogenase / D-chiro-inositol 1-dehydrogenase: FJQ89_01425, iolG.
  Methanesulfonic acid <=> Sulfite. Methanesulfonic acid + Reduced FMN + Oxygen <=> FMN + Sulfite + H2O + Formaldehyde (R10206, EC 1.14.14.34, 1.14.14.5). Catalysed by FMN reductase: ssuE (FJQ89_00670), msuE (FJQ89_18530); alkanesulfonate monooxygenase: ssuD (FJQ89_00680), FJQ89_05955, FJQ89_05960.
  3,24-Dioxocholest-4-en-26-oyl-CoA <=> 3-Oxochol-4-en-24-oyl-CoA. 3,24-Dioxocholest-4-en-26-oyl-CoA + CoA <=> 3-Oxochol-4-en-24-oyl-CoA + Propanoyl-CoA (R13467, EC 2.3.1.16). Catalysed by acetyl-CoA acyltransferase: FJQ89_05390, FJQ89_20825.
  3,22-Dioxochol-4-en-24-oyl-CoA <=> 3-Oxopregnene-20-carboxyl-CoA. 3,22-Dioxochol-4-en-24-oyl-CoA + CoA <=> 3-Oxopregnene-20-carboxyl-CoA + Acetyl-CoA (R13471, EC 2.3.1.16). Catalysed by acetyl-CoA acyltransferase: FJQ89_05390, FJQ89_20825.
  (2E)-3-[(3aS,4S,5R,7aS)-5-Hydroxy-7a-methyl-1-oxooctahydro-1H-inden-4-yl]prop-2-enoyl-CoA <=> 3-[(3aS,4S,5R,7aS)-5-Hydroxy-7a-methyl-1-oxooctahydro-1H-inden-4-yl]-3-hydroxypropanoyl-CoA. (2E)-3-[(3aS,4S,5R,7aS)-5-Hydroxy-7a-methyl-1-oxooctahydro-1H-inden-4-yl]prop-2-enoyl-CoA + H2O <=> 3-[(3aS,4S,5R,7aS)-5-Hydroxy-7a-methyl-1-oxooctahydro-1H-inden-4-yl]-3-hydroxypropanoyl-CoA (R13477, EC 4.2.1.-). Catalysed by enoyl-CoA hydratase: FJQ89_08385.
  3-[(3aS,4S,5R,7aS)-5-Hydroxy-7a-methyl-1-oxooctahydro-1H-inden-4-yl]-3-oxopropanoyl-CoA <=> (3aS,4S,5R,7aS)-5-Hydroxy-7a-methyl-1-oxooctahydro-1H-indene-4-carboxyl-CoA + Acetyl-CoA. 3-[(3aS,4S,5R,7aS)-5-Hydroxy-7a-methyl-1-oxooctahydro-1H-inden-4-yl]-3-oxopropanoyl-CoA + CoA <=> (3aS,4S,5R,7aS)-5-Hydroxy-7a-methyl-1-oxooctahydro-1H-indene-4-carboxyl-CoA + Acetyl-CoA (R13479, EC 2.3.1.16). Catalysed by acetyl-CoA acyltransferase: FJQ89_05390, FJQ89_20825.
  9-Carboxy-6-methyl-3,7-dioxononanoyl-CoA <=> 7-Carboxy-4-methyl-5-oxoheptanoyl-CoA. 9-Carboxy-6-methyl-3,7-dioxononanoyl-CoA + CoA <=> 7-Carboxy-4-methyl-5-oxoheptanoyl-CoA + Acetyl-CoA (R13483, EC 2.3.1.16). Catalysed by acetyl-CoA acyltransferase: FJQ89_05390, FJQ89_20825.
  4-Nitrobenzoate <=> 4-Hydroxylaminobenzoate. 4-Nitrobenzoate + 2 NADPH + 2 H+ <=> 4-Hydroxylaminobenzoate + 2 NADP+ + H2O (R13557, EC 1.7.1.-). Catalysed by 4-nitrobenzoate reductase: FJQ89_13060.

Other genes on the map
  FJQ89_06595: fucose isomerase [K02431; EC 5.1.3.29]
  fdx (FJQ89_04165): ISC system 2Fe-2S type ferredoxin [K04755]
  fdx (FJQ89_10690): ISC system 2Fe-2S type ferredoxin [K04755]

Modules complete in this genome
  Pentose phosphate pathway, non-oxidative phase, fructose-6P => ribose-5P (M00007)
  Assimilatory sulfate reduction, sulfate => H2S (M00176)
  Assimilatory nitrate reduction, nitrate => ammonia (M00531)
  Dissimilatory nitrate reduction, nitrate => ammonia (M00530)
  Benzoate degradation, benzoate => catechol / methylbenzoate => methylcatechol (M00551)
  Catechol ortho-cleavage, catechol => 3-oxoadipate (M00568)
  Phosphate acetyltransferase-acetate kinase pathway, acetyl-CoA => acetate (M00579)
  CAM (Crassulacean acid metabolism), dark (M00168)
  Methylcitrate cycle (M00982)

Related pathways
  Glycolysis / Gluconeogenesis; Citrate cycle (TCA cycle); Pentose phosphate pathway; Fructose and mannose metabolism; Ascorbate and aldarate metabolism; Purine metabolism; Glycine, serine and threonine metabolism; Lysine biosynthesis; Lysine degradation; Tyrosine metabolism; Phenylalanine metabolism; Chlorocyclohexane and chlorobenzene degradation; Benzoate degradation; Fluorobenzoate degradation; Inositol phosphate metabolism; Pyruvate metabolism; Xylene degradation; Toluene degradation; Chloroalkane and chloroalkene degradation; Naphthalene degradation; Aminobenzoate degradation; Glyoxylate and dicarboxylate metabolism; Styrene degradation; Methane metabolism; Carbon fixation by Calvin cycle; Other carbon fixation pathways; Vitamin B6 metabolism; Nicotinate and nicotinamide metabolism; Limonene degradation; Pinene, camphor and geraniol degradation; Nitrogen metabolism; Sulfur metabolism; Caprolactam degradation
